Faecalibacterium prausnitzii A2-165 (pvilaca/metabolicmodels): tRNA
Organism: Faecalibacterium prausnitzii
19 reactions.

- ATP + L-Alanine + tRNA(Ala) -> Diphosphate + AMP + L-Alanyl-tRNA(Ala) in the cytosol. Alanyl-tRNA synthetase (EC 6.1.1.7), no gene assigned.
- ATP + L-Arginine + tRNA(Arg) -> Diphosphate + AMP + L-Arginyl-tRNA(Arg) in the cytosol. Arginyl-tRNA synthetase (EC 6.1.1.19), no gene assigned.
- ATP + L-Asparagine + tRNA(Asn) -> Diphosphate + AMP + L-Asparaginyl-tRNA(Asn) in the cytosol. Asparaginyl-tRNA synthetase (EC 6.1.1.22), no gene assigned.
- ATP + L-Cysteine + tRNA(Cys) -> Diphosphate + AMP + L-Cysteinyl-tRNA(Cys) in the cytosol. Cysteinyl-tRNA synthetase (EC 6.1.1.16), no gene assigned.
- ATP + L-Glutamine + tRNA(Gln) -> Diphosphate + AMP + L-Glutaminyl-tRNA(Gln) in the cytosol. Glutaminyl-tRNA synthetase (EC 6.1.1.18), no gene assigned.
- ATP + L-Histidine + tRNA(His) -> Diphosphate + AMP + L-Histidyl-tRNA(His) in the cytosol. Histidyl-tRNA synthetase (EC 6.1.1.21), no gene assigned.
- ATP + L-Isoleucine + tRNA(Ile) -> Diphosphate + AMP + L-Isoleucyl-tRNA(Ile) in the cytosol. Isoleucyl-tRNA synthetase (EC 6.1.1.5), no gene assigned.
- ATP + L-Leucine + tRNA(Leu) -> Diphosphate + AMP + L-Leucyl-tRNA(Leu) in the cytosol. Leucyl-tRNA synthetase (EC 6.1.1.4), no gene assigned.
- ATP + L-Lysine + tRNA(Lys) -> Diphosphate + AMP + L-Lysine-tRNA (Lys) in the cytosol. Lysyl-tRNA synthetase (EC 6.1.1.6), no gene assigned.
- ATP + L-Methionine + tRNA(Met) -> Diphosphate + AMP + L-Methionyl-tRNA (Met) in the cytosol. Methionyl-tRNA synthetase (EC 6.1.1.10), no gene assigned.
- 10-Formyltetrahydrofolate + L-Methionyl-tRNA (Met) -> H+ + 5,6,7,8-Tetrahydrofolate + N-Formylmethionyl-tRNA in the cytosol. Methionyl-tRNA formyltransferase (EC 2.1.2.9), no gene assigned.
- ATP + L-Phenylalanine + tRNA(Phe) -> Diphosphate + AMP + L-Phenylalanyl-tRNA(Phe) in the cytosol. Phenylalanyl-tRNA synthetase (EC 6.1.1.20), no gene assigned.
- ATP + L-Proline + tRNA(Pro) -> Diphosphate + AMP + L-Prolyl-tRNA(Pro) in the cytosol. Prolyl-tRNA synthetase (EC 6.1.1.15), no gene assigned.
- ATP + L-Serine + tRNA(Ser) -> Diphosphate + AMP + L-Seryl-tRNA(Ser) in the cytosol. Seryl-tRNA synthetase (EC 6.1.1.11), no gene assigned.
- ATP + L-Serine + tRNA(SeCys) -> Diphosphate + AMP + L-Seryl-tRNA(Sec) in the cytosol. Seryl-tRNA synthetase (selenocystein) (EC 6.1.1.11), no gene assigned.
- ATP + L-Threonine + tRNA(Thr) -> Diphosphate + AMP + L-Threonyl-tRNA(Thr) in the cytosol. Threonyl-tRNA synthetase (EC 6.1.1.3), no gene assigned.
- ATP + L-Tryptophan + tRNA(Trp) -> Diphosphate + AMP + L-Tryptophanyl-tRNA(Trp) in the cytosol. Tryptophanyl-tRNA synthetase (EC 6.1.1.2), no gene assigned.
- ATP + L-Tyrosine + tRNA(Tyr) -> Diphosphate + AMP + L-Tyrosyl-tRNA(Tyr) in the cytosol. tyrosyl-tRNA synthetase (EC 6.1.1.1), no gene assigned.
- ATP + L-Valine + tRNA(Val) -> Diphosphate + AMP + L-Valyl-tRNA(Val) in the cytosol. Valyl-tRNA synthetase (EC 6.1.1.9), no gene assigned.